72759.16 (emmamglass/PATHGENN): D-Arginine and D-ornithine metabolism
Organism: Staphylococcus aureus
3 reactions and 2 genes.
The model file names no subsystems; reactions are grouped by the subsystem or pathway that their identifiers have in BiGG, VMH, KEGG or MetaCyc, so a group may be only a fragment of its pathway.
Identifiers like sau:SA1571 are KEGG genes, often of other species, which seem to stand in for this genome's matching genes.

1. D-Arginine:2-oxoglutarate aminotransferase, EC 2.6.1.21
   D-Arginine + 2-Oxo acid <-> 2-Oxo-5-guanidinopentanoate + D-Amino acid  (cytosol)
   Genes: sau:SA1571

2. D-Ornithine:2-oxoglutarate aminotransferase, EC 2.6.1.21
   D-Ornithine + 2-Oxo acid <-> 2-Oxo-5-aminovalerate + D-Amino acid  (cytosol)
   Genes: sau:SA1571

3. Ornithine Racemase, EC 5.1.1.10, 5.1.1.12, 5.1.1.9
   Ornithine <-> D-Ornithine  (cytosol)
   Genes: sau:SA1980

Genes: sau:SA1571, sau:SA1980